One subsystem of FNEF8-bin_6_1 (celawson87/reverseEcology), a genome-scale metabolic model of an organism or community that the file does not name: 5 reactions and 7 genes.
The model file names no subsystems; reactions are grouped by the subsystem or pathway that their identifiers have in BiGG, VMH, KEGG or MetaCyc, so a group may be only a fragment of its pathway.

1. dTTP:alpha-D-glucose-1-phosphate thymidylyltransferase, EC 2.7.7.24
   Glucose-1-phosphate + TTP ⇌ PPi + dTDPglucose  (cytosol)
   Genes: FNEF8-bin_6_._genome_._CDS_._4612

2. dTDPglucose 4,6-hydro-lyase, EC 4.2.1.46
   dTDPglucose → H2O + dTDP-4-oxo-6-deoxy-D-glucose  (cytosol)
   Genes: FNEF8-bin_6_._genome_._CDS_._3423 or FNEF8-bin_6_._genome_._CDS_._4610 or FNEF8-bin_6_._genome_._CDS_._3418

3. dTDP-4-dehydro-6-deoxy-D-glucose 3,5-epimerase, EC 5.1.3.13
   dTDP-4-oxo-6-deoxy-D-glucose ⇌ dTDP-4-oxo-L-rhamnose  (cytosol)
   Genes: FNEF8-bin_6_._genome_._CDS_._4613

4. dTDP-6-deoxy-L-mannose:NADP+ 4-oxidoreductase, EC 1.1.1.133
   NADP + dTDP-rhamnose ⇌ NADPH + H+ + dTDP-4-oxo-L-rhamnose  (cytosol)
   Genes: FNEF8-bin_6_._genome_._CDS_._4611 or FNEF8-bin_6_._genome_._CDS_._4611

5. 1D myo Inositol 3 phosphate phosphohydrolase, EC 3.1.3.25
   H2O + Inositol 3-phosphate → Phosphate + L-Inositol  (cytosol)
   Genes: FNEF8-bin_6_._genome_._CDS_._4451

Genes: FNEF8-bin_6_._genome_._CDS_._4613, FNEF8-bin_6_._genome_._CDS_._3423, FNEF8-bin_6_._genome_._CDS_._4610, FNEF8-bin_6_._genome_._CDS_._3418, FNEF8-bin_6_._genome_._CDS_._4612, FNEF8-bin_6_._genome_._CDS_._4451, FNEF8-bin_6_._genome_._CDS_._4611

Subsystem: Streptomycin biosynthesis